ecYeastGEM_Osm (SysBioChalmers/workshops): Reactions with no subsystem (part 8 of 20)
Organism: Saccharomyces cerevisiae S288C
4272 reactions and 1137 genes.

- 61.4096 prot_pool -> prot_P22580 in the cytoplasm. draw_prot_P22580, encoded by AMD2.
- H2O + 2-Phenylacetamide + 3.8495e-08 prot_P22580 -> ammonium + phenylacetic acid in the cytoplasm. 2-phenylacetamide amidohydrolase (No1), encoded by AMD2.
- H+ + phenylacetic acid -> 4-hydroxyphenyl acetate in the cytoplasm. R06790, no gene assigned.
- ammonium + phenylacetic acid + 3.8495e-08 prot_P22580 -> H2O + 2-Phenylacetamide in the cytoplasm. 2-phenylacetamide amidohydrolase (reversible) (No1), encoded by AMD2.
- H2O + Monocarboxylic acid amide + 3.8495e-08 prot_P22580 -> ammonium + Carboxylate in the cytoplasm. Monocarboxylic acid amide amidohydrolase (No1), encoded by AMD2.
- ammonium + Carboxylate + 3.8495e-08 prot_P22580 -> H2O + Monocarboxylic acid amide in the cytoplasm. Monocarboxylic acid amide amidohydrolase (reversible) (No1), encoded by AMD2.
- ammonium + Acrylic acid + 3.8495e-08 prot_P22580 -> H2O + Acrylamide in the cytoplasm. Probable amidase (EC 3.5.1.4) (No1), encoded by AMD2.
- H2O + Acrylamide + 8.3342e-07 prot_P22580 -> ammonium + Acrylic acid in the cytoplasm. Probable amidase (EC 3.5.1.4) (reversible) (No1), encoded by AMD2.
- H2O + Benzamide + 2.3304e-07 prot_P22580 -> ammonium + Benzoate in the cytoplasm. Acylamide aminohydrolase (No1), encoded by AMD2.
- ammonium + Benzoate + 3.8495e-08 prot_P22580 -> H2O + Benzamide in the cytoplasm. Acylamide aminohydrolase (reversible) (No1), encoded by AMD2.
- 11.2038 prot_pool -> prot_P22803 in the cytoplasm. draw_prot_P22803, encoded by TRX2.
- 40.2703 prot_pool -> prot_P23202 in the cytoplasm. draw_prot_P23202, encoded by URE2.
- 80.5093 prot_pool -> prot_P23337 in the cytoplasm. draw_prot_P23337, encoded by GSY1.
- 46.4876 prot_pool -> prot_P23501 in the cytoplasm. draw_prot_P23501, encoded by YSR3.
- 22.5955 prot_pool -> prot_P23968 in the cytoplasm. draw_prot_P23968, encoded by VMA16.
- 52.7759 prot_pool -> prot_P24031 in the cytoplasm. draw_prot_P24031, encoded by PHO3.
- 36.9235 prot_pool -> prot_P25332 in the cytoplasm. draw_prot_P25332, encoded by RBK1.
- 38.7133 prot_pool -> prot_P25335 in the cytoplasm. draw_prot_P25335, encoded by DAL2.
- 56.0389 prot_pool -> prot_P25340 in the cytoplasm. draw_prot_P25340, encoded by ERG4.
- 56.7842 prot_pool -> prot_P25345 in the cytoplasm. draw_prot_P25345, encoded by SLM5.
- 40.0016 prot_pool -> prot_P25358 in the cytoplasm. draw_prot_P25358, encoded by ELO2.
- 14.432 prot_pool -> prot_P25372 in the cytoplasm. draw_prot_P25372, encoded by TRX3.
- 12.38 prot_pool -> prot_P25373 in the cytoplasm. draw_prot_P25373, encoded by GRX1.
- 54.4666 prot_pool -> prot_P25374 in the cytoplasm. draw_prot_P25374, encoded by NFS1.
- 39.3481 prot_pool -> prot_P25377 in the cytoplasm. draw_prot_P25377, encoded by ADH7.
- 39.3009 prot_pool -> prot_P25379 in the cytoplasm. draw_prot_P25379, encoded by CHA1.
- 16.3505 prot_pool -> prot_P25515 in the cytoplasm. draw_prot_P25515, encoded by VMA3.
- 29.6731 prot_pool -> prot_P25576 in the cytoplasm. draw_prot_P25576, encoded by POF1.
- 59.3696 prot_pool -> prot_P25578 in the cytoplasm. draw_prot_P25578, encoded by PGS1.
- 47.9228 prot_pool -> prot_P25580 in the cytoplasm. draw_prot_P25580, encoded by PBN1.
- 40.9108 prot_pool -> prot_P25612 in the cytoplasm. draw_prot_P25612, encoded by AAD3.
- pmet_r_4175 + 2.3304e-08 prot_P25612 -> H+ + NADH + 3-chlorobenzaldehyde in the cytoplasm. Putative aryl-alcohol dehydrogenase AAD3 (EC 1.1.1.-) (No1), encoded by AAD3.
- H+ + NADH + 3-chlorobenzaldehyde -> pmet_r_4175_REV in the cytoplasm. Putative aryl-alcohol dehydrogenase AAD3 (EC 1.1.1.-) (reversible) (arm), encoded by AAD3 or AAD4 or AAD10 or AAD14 or AAD15 or YPL088W.
- 1.5347e-05 prot_P25612 + pmet_r_4175_REV -> NAD + 3-chlorobenzyl alcohol in the cytoplasm. Putative aryl-alcohol dehydrogenase AAD3 (EC 1.1.1.-) (reversible) (No1), encoded by AAD3.
- NAD + 3-chlorobenzyl alcohol -> pmet_r_4175 in the cytoplasm. Putative aryl-alcohol dehydrogenase AAD3 (EC 1.1.1.-) (arm), encoded by AAD3 or AAD4 or AAD10 or AAD14 or AAD15 or YPL088W.
- pmet_r_4175 + 2.3304e-08 prot_Q07747 -> H+ + NADH + 3-chlorobenzaldehyde in the cytoplasm. Putative aryl-alcohol dehydrogenase AAD3 (EC 1.1.1.-) (No2), encoded by AAD4.
- pmet_r_4175 + 2.3304e-08 prot_P47182 -> H+ + NADH + 3-chlorobenzaldehyde in the cytoplasm. Putative aryl-alcohol dehydrogenase AAD3 (EC 1.1.1.-) (No3), encoded by AAD10.
- pmet_r_4175 + 2.3304e-08 prot_P42884 -> H+ + NADH + 3-chlorobenzaldehyde in the cytoplasm. Putative aryl-alcohol dehydrogenase AAD3 (EC 1.1.1.-) (No4), encoded by AAD14.
- pmet_r_4175 + 2.3304e-08 prot_Q08361 -> H+ + NADH + 3-chlorobenzaldehyde in the cytoplasm. Putative aryl-alcohol dehydrogenase AAD3 (EC 1.1.1.-) (No5), encoded by AAD15.
- pmet_r_4175 + 2.3304e-08 prot_Q02895 -> H+ + NADH + 3-chlorobenzaldehyde in the cytoplasm. Putative aryl-alcohol dehydrogenase AAD3 (EC 1.1.1.-) (No6), encoded by YPL088W.
- 1.5347e-05 prot_Q07747 + pmet_r_4175_REV -> NAD + 3-chlorobenzyl alcohol in the cytoplasm. Putative aryl-alcohol dehydrogenase AAD3 (EC 1.1.1.-) (reversible) (No2), encoded by AAD4.
- 1.5347e-05 prot_P47182 + pmet_r_4175_REV -> NAD + 3-chlorobenzyl alcohol in the cytoplasm. Putative aryl-alcohol dehydrogenase AAD3 (EC 1.1.1.-) (reversible) (No3), encoded by AAD10.
- 1.5347e-05 prot_P42884 + pmet_r_4175_REV -> NAD + 3-chlorobenzyl alcohol in the cytoplasm. Putative aryl-alcohol dehydrogenase AAD3 (EC 1.1.1.-) (reversible) (No4), encoded by AAD14.
- 1.5347e-05 prot_Q08361 + pmet_r_4175_REV -> NAD + 3-chlorobenzyl alcohol in the cytoplasm. Putative aryl-alcohol dehydrogenase AAD3 (EC 1.1.1.-) (reversible) (No5), encoded by AAD15.
- 1.5347e-05 prot_Q02895 + pmet_r_4175_REV -> NAD + 3-chlorobenzyl alcohol in the cytoplasm. Putative aryl-alcohol dehydrogenase AAD3 (EC 1.1.1.-) (reversible) (No6), encoded by YPL088W.
- 2.3304e-08 prot_P25612 + pmet_r_4176 -> H+ + NADH + 3-hydroxybenzaldehyde in the cytoplasm. Putative aryl-alcohol dehydrogenase AAD3 (EC 1.1.1.-) (No1), encoded by AAD3.
- H+ + NADH + 3-hydroxybenzaldehyde -> pmet_r_4176_REV in the cytoplasm. Putative aryl-alcohol dehydrogenase AAD3 (EC 1.1.1.-) (reversible) (arm), encoded by AAD3 or AAD4 or AAD10 or AAD14 or AAD15 or YPL088W.
- 1.5347e-05 prot_P25612 + pmet_r_4176_REV -> NAD + 3-hydroxybenzyl alcohol in the cytoplasm. Putative aryl-alcohol dehydrogenase AAD3 (EC 1.1.1.-) (reversible) (No1), encoded by AAD3.
- NAD + 3-hydroxybenzyl alcohol -> pmet_r_4176 in the cytoplasm. Putative aryl-alcohol dehydrogenase AAD3 (EC 1.1.1.-) (arm), encoded by AAD3 or AAD4 or AAD10 or AAD14 or AAD15 or YPL088W.
- 2.3304e-08 prot_Q07747 + pmet_r_4176 -> H+ + NADH + 3-hydroxybenzaldehyde in the cytoplasm. Putative aryl-alcohol dehydrogenase AAD3 (EC 1.1.1.-) (No2), encoded by AAD4.
- 2.3304e-08 prot_P47182 + pmet_r_4176 -> H+ + NADH + 3-hydroxybenzaldehyde in the cytoplasm. Putative aryl-alcohol dehydrogenase AAD3 (EC 1.1.1.-) (No3), encoded by AAD10.
- 2.3304e-08 prot_P42884 + pmet_r_4176 -> H+ + NADH + 3-hydroxybenzaldehyde in the cytoplasm. Putative aryl-alcohol dehydrogenase AAD3 (EC 1.1.1.-) (No4), encoded by AAD14.
- 2.3304e-08 prot_Q08361 + pmet_r_4176 -> H+ + NADH + 3-hydroxybenzaldehyde in the cytoplasm. Putative aryl-alcohol dehydrogenase AAD3 (EC 1.1.1.-) (No5), encoded by AAD15.
- 2.3304e-08 prot_Q02895 + pmet_r_4176 -> H+ + NADH + 3-hydroxybenzaldehyde in the cytoplasm. Putative aryl-alcohol dehydrogenase AAD3 (EC 1.1.1.-) (No6), encoded by YPL088W.
- 1.5347e-05 prot_Q07747 + pmet_r_4176_REV -> NAD + 3-hydroxybenzyl alcohol in the cytoplasm. Putative aryl-alcohol dehydrogenase AAD3 (EC 1.1.1.-) (reversible) (No2), encoded by AAD4.
- 1.5347e-05 prot_P47182 + pmet_r_4176_REV -> NAD + 3-hydroxybenzyl alcohol in the cytoplasm. Putative aryl-alcohol dehydrogenase AAD3 (EC 1.1.1.-) (reversible) (No3), encoded by AAD10.
- 1.5347e-05 prot_P42884 + pmet_r_4176_REV -> NAD + 3-hydroxybenzyl alcohol in the cytoplasm. Putative aryl-alcohol dehydrogenase AAD3 (EC 1.1.1.-) (reversible) (No4), encoded by AAD14.
- 1.5347e-05 prot_Q08361 + pmet_r_4176_REV -> NAD + 3-hydroxybenzyl alcohol in the cytoplasm. Putative aryl-alcohol dehydrogenase AAD3 (EC 1.1.1.-) (reversible) (No5), encoded by AAD15.
- 1.5347e-05 prot_Q02895 + pmet_r_4176_REV -> NAD + 3-hydroxybenzyl alcohol in the cytoplasm. Putative aryl-alcohol dehydrogenase AAD3 (EC 1.1.1.-) (reversible) (No6), encoded by YPL088W.
- 2.3304e-08 prot_P25612 + pmet_r_4177 -> H+ + NADH + 3-methylbenzaldehyde in the cytoplasm. Putative aryl-alcohol dehydrogenase AAD3 (EC 1.1.1.-) (No1), encoded by AAD3.
- H+ + NADH + 3-methylbenzaldehyde -> pmet_r_4177_REV in the cytoplasm. Putative aryl-alcohol dehydrogenase AAD3 (EC 1.1.1.-) (reversible) (arm), encoded by AAD3 or AAD4 or AAD10 or AAD14 or AAD15 or YPL088W.
- 1.5347e-05 prot_P25612 + pmet_r_4177_REV -> NAD + 3-methylbenzyl alcohol in the cytoplasm. Putative aryl-alcohol dehydrogenase AAD3 (EC 1.1.1.-) (reversible) (No1), encoded by AAD3.
- NAD + 3-methylbenzyl alcohol -> pmet_r_4177 in the cytoplasm. Putative aryl-alcohol dehydrogenase AAD3 (EC 1.1.1.-) (arm), encoded by AAD3 or AAD4 or AAD10 or AAD14 or AAD15 or YPL088W.
- 2.3304e-08 prot_Q07747 + pmet_r_4177 -> H+ + NADH + 3-methylbenzaldehyde in the cytoplasm. Putative aryl-alcohol dehydrogenase AAD3 (EC 1.1.1.-) (No2), encoded by AAD4.
- 2.3304e-08 prot_P47182 + pmet_r_4177 -> H+ + NADH + 3-methylbenzaldehyde in the cytoplasm. Putative aryl-alcohol dehydrogenase AAD3 (EC 1.1.1.-) (No3), encoded by AAD10.
- 2.3304e-08 prot_P42884 + pmet_r_4177 -> H+ + NADH + 3-methylbenzaldehyde in the cytoplasm. Putative aryl-alcohol dehydrogenase AAD3 (EC 1.1.1.-) (No4), encoded by AAD14.
- 2.3304e-08 prot_Q08361 + pmet_r_4177 -> H+ + NADH + 3-methylbenzaldehyde in the cytoplasm. Putative aryl-alcohol dehydrogenase AAD3 (EC 1.1.1.-) (No5), encoded by AAD15.
- 2.3304e-08 prot_Q02895 + pmet_r_4177 -> H+ + NADH + 3-methylbenzaldehyde in the cytoplasm. Putative aryl-alcohol dehydrogenase AAD3 (EC 1.1.1.-) (No6), encoded by YPL088W.
- 1.5347e-05 prot_Q07747 + pmet_r_4177_REV -> NAD + 3-methylbenzyl alcohol in the cytoplasm. Putative aryl-alcohol dehydrogenase AAD3 (EC 1.1.1.-) (reversible) (No2), encoded by AAD4.
- 1.5347e-05 prot_P47182 + pmet_r_4177_REV -> NAD + 3-methylbenzyl alcohol in the cytoplasm. Putative aryl-alcohol dehydrogenase AAD3 (EC 1.1.1.-) (reversible) (No3), encoded by AAD10.
- 1.5347e-05 prot_P42884 + pmet_r_4177_REV -> NAD + 3-methylbenzyl alcohol in the cytoplasm. Putative aryl-alcohol dehydrogenase AAD3 (EC 1.1.1.-) (reversible) (No4), encoded by AAD14.
- 1.5347e-05 prot_Q08361 + pmet_r_4177_REV -> NAD + 3-methylbenzyl alcohol in the cytoplasm. Putative aryl-alcohol dehydrogenase AAD3 (EC 1.1.1.-) (reversible) (No5), encoded by AAD15.
- 1.5347e-05 prot_Q02895 + pmet_r_4177_REV -> NAD + 3-methylbenzyl alcohol in the cytoplasm. Putative aryl-alcohol dehydrogenase AAD3 (EC 1.1.1.-) (reversible) (No6), encoded by YPL088W.
- 1.929e-06 prot_P25612 + pmet_r_4178 -> H+ + NADH + p-cumic aldehyde in the cytoplasm. Putative aryl-alcohol dehydrogenase AAD3 (EC 1.1.1.-) (No1), encoded by AAD3.
- H+ + NADH + p-cumic aldehyde -> pmet_r_4178_REV in the cytoplasm. Putative aryl-alcohol dehydrogenase AAD3 (EC 1.1.1.-) (reversible) (arm), encoded by AAD3 or AAD4 or AAD10 or AAD14 or AAD15 or YPL088W.
- 1.5347e-05 prot_P25612 + pmet_r_4178_REV -> NAD + 4-isopropylbenzyl alcohol in the cytoplasm. Putative aryl-alcohol dehydrogenase AAD3 (EC 1.1.1.-) (reversible) (No1), encoded by AAD3.
- NAD + 4-isopropylbenzyl alcohol -> pmet_r_4178 in the cytoplasm. Putative aryl-alcohol dehydrogenase AAD3 (EC 1.1.1.-) (arm), encoded by AAD3 or AAD4 or AAD10 or AAD14 or AAD15 or YPL088W.
- 1.929e-06 prot_Q07747 + pmet_r_4178 -> H+ + NADH + p-cumic aldehyde in the cytoplasm. Putative aryl-alcohol dehydrogenase AAD3 (EC 1.1.1.-) (No2), encoded by AAD4.
- 1.929e-06 prot_P47182 + pmet_r_4178 -> H+ + NADH + p-cumic aldehyde in the cytoplasm. Putative aryl-alcohol dehydrogenase AAD3 (EC 1.1.1.-) (No3), encoded by AAD10.
- 1.929e-06 prot_P42884 + pmet_r_4178 -> H+ + NADH + p-cumic aldehyde in the cytoplasm. Putative aryl-alcohol dehydrogenase AAD3 (EC 1.1.1.-) (No4), encoded by AAD14.
- 1.929e-06 prot_Q08361 + pmet_r_4178 -> H+ + NADH + p-cumic aldehyde in the cytoplasm. Putative aryl-alcohol dehydrogenase AAD3 (EC 1.1.1.-) (No5), encoded by AAD15.
- 1.929e-06 prot_Q02895 + pmet_r_4178 -> H+ + NADH + p-cumic aldehyde in the cytoplasm. Putative aryl-alcohol dehydrogenase AAD3 (EC 1.1.1.-) (No6), encoded by YPL088W.
- 1.5347e-05 prot_Q07747 + pmet_r_4178_REV -> NAD + 4-isopropylbenzyl alcohol in the cytoplasm. Putative aryl-alcohol dehydrogenase AAD3 (EC 1.1.1.-) (reversible) (No2), encoded by AAD4.
- 1.5347e-05 prot_P47182 + pmet_r_4178_REV -> NAD + 4-isopropylbenzyl alcohol in the cytoplasm. Putative aryl-alcohol dehydrogenase AAD3 (EC 1.1.1.-) (reversible) (No3), encoded by AAD10.
- 1.5347e-05 prot_P42884 + pmet_r_4178_REV -> NAD + 4-isopropylbenzyl alcohol in the cytoplasm. Putative aryl-alcohol dehydrogenase AAD3 (EC 1.1.1.-) (reversible) (No4), encoded by AAD14.
- 1.5347e-05 prot_Q08361 + pmet_r_4178_REV -> NAD + 4-isopropylbenzyl alcohol in the cytoplasm. Putative aryl-alcohol dehydrogenase AAD3 (EC 1.1.1.-) (reversible) (No5), encoded by AAD15.
- 1.5347e-05 prot_Q02895 + pmet_r_4178_REV -> NAD + 4-isopropylbenzyl alcohol in the cytoplasm. Putative aryl-alcohol dehydrogenase AAD3 (EC 1.1.1.-) (reversible) (No6), encoded by YPL088W.
- 2.3304e-08 prot_P25612 + pmet_r_4179 -> H+ + NADH + 4-methylbenzaldehyde in the cytoplasm. Putative aryl-alcohol dehydrogenase AAD3 (EC 1.1.1.-) (No1), encoded by AAD3.
- H+ + NADH + 4-methylbenzaldehyde -> pmet_r_4179_REV in the cytoplasm. Putative aryl-alcohol dehydrogenase AAD3 (EC 1.1.1.-) (reversible) (arm), encoded by AAD3 or AAD4 or AAD10 or AAD14 or AAD15 or YPL088W.
- 1.5347e-05 prot_P25612 + pmet_r_4179_REV -> NAD + 4-methylbenzyl alcohol in the cytoplasm. Putative aryl-alcohol dehydrogenase AAD3 (EC 1.1.1.-) (reversible) (No1), encoded by AAD3.
- NAD + 4-methylbenzyl alcohol -> pmet_r_4179 in the cytoplasm. Putative aryl-alcohol dehydrogenase AAD3 (EC 1.1.1.-) (arm), encoded by AAD3 or AAD4 or AAD10 or AAD14 or AAD15 or YPL088W.
- 2.3304e-08 prot_Q07747 + pmet_r_4179 -> H+ + NADH + 4-methylbenzaldehyde in the cytoplasm. Putative aryl-alcohol dehydrogenase AAD3 (EC 1.1.1.-) (No2), encoded by AAD4.
- 2.3304e-08 prot_P47182 + pmet_r_4179 -> H+ + NADH + 4-methylbenzaldehyde in the cytoplasm. Putative aryl-alcohol dehydrogenase AAD3 (EC 1.1.1.-) (No3), encoded by AAD10.
- 2.3304e-08 prot_P42884 + pmet_r_4179 -> H+ + NADH + 4-methylbenzaldehyde in the cytoplasm. Putative aryl-alcohol dehydrogenase AAD3 (EC 1.1.1.-) (No4), encoded by AAD14.
- 2.3304e-08 prot_Q08361 + pmet_r_4179 -> H+ + NADH + 4-methylbenzaldehyde in the cytoplasm. Putative aryl-alcohol dehydrogenase AAD3 (EC 1.1.1.-) (No5), encoded by AAD15.
- 2.3304e-08 prot_Q02895 + pmet_r_4179 -> H+ + NADH + 4-methylbenzaldehyde in the cytoplasm. Putative aryl-alcohol dehydrogenase AAD3 (EC 1.1.1.-) (No6), encoded by YPL088W.
- 1.5347e-05 prot_Q07747 + pmet_r_4179_REV -> NAD + 4-methylbenzyl alcohol in the cytoplasm. Putative aryl-alcohol dehydrogenase AAD3 (EC 1.1.1.-) (reversible) (No2), encoded by AAD4.
- 1.5347e-05 prot_P47182 + pmet_r_4179_REV -> NAD + 4-methylbenzyl alcohol in the cytoplasm. Putative aryl-alcohol dehydrogenase AAD3 (EC 1.1.1.-) (reversible) (No3), encoded by AAD10.
- 1.5347e-05 prot_P42884 + pmet_r_4179_REV -> NAD + 4-methylbenzyl alcohol in the cytoplasm. Putative aryl-alcohol dehydrogenase AAD3 (EC 1.1.1.-) (reversible) (No4), encoded by AAD14.
- 1.5347e-05 prot_Q08361 + pmet_r_4179_REV -> NAD + 4-methylbenzyl alcohol in the cytoplasm. Putative aryl-alcohol dehydrogenase AAD3 (EC 1.1.1.-) (reversible) (No5), encoded by AAD15.
- 1.5347e-05 prot_Q02895 + pmet_r_4179_REV -> NAD + 4-methylbenzyl alcohol in the cytoplasm. Putative aryl-alcohol dehydrogenase AAD3 (EC 1.1.1.-) (reversible) (No6), encoded by YPL088W.
- 3.0967e-06 prot_P25612 + pmet_r_4180 -> H+ + NADH + benzaldehyde in the cytoplasm. Benzyl alcohol:NAD+ oxidoreductase (No1), encoded by AAD3.
- H+ + NADH + benzaldehyde -> pmet_r_4180_REV in the cytoplasm. Benzyl alcohol:NAD+ oxidoreductase (reversible) (arm), encoded by AAD3 or AAD4 or AAD10 or AAD14 or AAD15 or YPL088W.
- 5.1062e-06 prot_P25612 + pmet_r_4180_REV -> NAD + benzyl alcohol in the cytoplasm. Benzyl alcohol:NAD+ oxidoreductase (reversible) (No1), encoded by AAD3.
- NAD + benzyl alcohol -> pmet_r_4180 in the cytoplasm. Benzyl alcohol:NAD+ oxidoreductase (arm), encoded by AAD3 or AAD4 or AAD10 or AAD14 or AAD15 or YPL088W.
- 3.0967e-06 prot_Q07747 + pmet_r_4180 -> H+ + NADH + benzaldehyde in the cytoplasm. Benzyl alcohol:NAD+ oxidoreductase (No2), encoded by AAD4.
- 3.0967e-06 prot_P47182 + pmet_r_4180 -> H+ + NADH + benzaldehyde in the cytoplasm. Benzyl alcohol:NAD+ oxidoreductase (No3), encoded by AAD10.
- 3.0967e-06 prot_P42884 + pmet_r_4180 -> H+ + NADH + benzaldehyde in the cytoplasm. Benzyl alcohol:NAD+ oxidoreductase (No4), encoded by AAD14.
- 3.0967e-06 prot_Q08361 + pmet_r_4180 -> H+ + NADH + benzaldehyde in the cytoplasm. Benzyl alcohol:NAD+ oxidoreductase (No5), encoded by AAD15.
- 3.0967e-06 prot_Q02895 + pmet_r_4180 -> H+ + NADH + benzaldehyde in the cytoplasm. Benzyl alcohol:NAD+ oxidoreductase (No6), encoded by YPL088W.
- 5.1062e-06 prot_Q07747 + pmet_r_4180_REV -> NAD + benzyl alcohol in the cytoplasm. Benzyl alcohol:NAD+ oxidoreductase (reversible) (No2), encoded by AAD4.
- 5.1062e-06 prot_P47182 + pmet_r_4180_REV -> NAD + benzyl alcohol in the cytoplasm. Benzyl alcohol:NAD+ oxidoreductase (reversible) (No3), encoded by AAD10.
- 5.1062e-06 prot_P42884 + pmet_r_4180_REV -> NAD + benzyl alcohol in the cytoplasm. Benzyl alcohol:NAD+ oxidoreductase (reversible) (No4), encoded by AAD14.
- 5.1062e-06 prot_Q08361 + pmet_r_4180_REV -> NAD + benzyl alcohol in the cytoplasm. Benzyl alcohol:NAD+ oxidoreductase (reversible) (No5), encoded by AAD15.
- 5.1062e-06 prot_Q02895 + pmet_r_4180_REV -> NAD + benzyl alcohol in the cytoplasm. Benzyl alcohol:NAD+ oxidoreductase (reversible) (No6), encoded by YPL088W.
- 71.6121 prot_pool -> prot_P25628 in the cytoplasm. draw_prot_P25628, encoded by ARE1.
- 58.4344 prot_pool -> prot_P25641 in the cytoplasm. draw_prot_P25641, encoded by ATG15.
- 25.1937 prot_pool -> prot_P26364 in the cytoplasm. draw_prot_P26364, encoded by ADK2.
- 50.8354 prot_pool -> prot_P26725 in the cytoplasm. draw_prot_P26725, encoded by YUR1.
- 80.078 prot_pool -> prot_P27472 in the cytoplasm. draw_prot_P27472, encoded by GSY2.
- 56.2957 prot_pool -> prot_P27515 in the cytoplasm. draw_prot_P27515, encoded by URK1.
- 36.3305 prot_pool -> prot_P27680 in the cytoplasm. draw_prot_P27680, encoded by COQ3.
- 56.741 prot_pool -> prot_P27697 in the cytoplasm. draw_prot_P27697, encoded by COQ8.
- 51.386 prot_pool -> prot_P27809 in the cytoplasm. draw_prot_P27809, encoded by KRE2.
- 35.5721 prot_pool -> prot_P28239 in the cytoplasm. draw_prot_P28239, encoded by PPA2.
- 48.9915 prot_pool -> prot_P28496 in the cytoplasm. draw_prot_P28496, encoded by LAC1.
- 56.2877 prot_pool -> prot_P28817 in the cytoplasm. draw_prot_P28817, encoded by EHD3.
- H2O [mitochondrion] + 3-hydroxy-2-methylpropanoyl-CoA [mitochondrion] + 1.0443e-06 prot_P28817 [cytoplasm] -> CoA [mitochondrion] + H+ [mitochondrion] + 3-hydroxy-2-methylpropanoate [mitochondrion]. 3-Hydroxy-2-methylpropanoyl-CoA hydrolase (No1), encoded by EHD3.
- CoA [mitochondrion] + H+ [mitochondrion] + 3-hydroxy-2-methylpropanoate [mitochondrion] + 1.0443e-06 prot_P28817 [cytoplasm] -> H2O [mitochondrion] + 3-hydroxy-2-methylpropanoyl-CoA [mitochondrion]. 3-Hydroxy-2-methylpropanoyl-CoA hydrolase (reversible) (No1), encoded by EHD3.
- 59.0141 prot_pool -> prot_P29029 in the cytoplasm. draw_prot_P29029, encoded by CTS1.
- pmet_r_4331 + 3.3283e-06 prot_P29029 -> N-Acetyl-D-glucosamine in the cytoplasm. [1,4-(N-Acetyl-beta-D-glucosaminyl)]n glycanohydrolase (No2), encoded by CTS1.
- N-Acetyl-D-glucosamine -> pmet_r_4331_REV in the cytoplasm. [1,4-(N-Acetyl-beta-D-glucosaminyl)]n glycanohydrolase (reversible) (arm), encoded by CTS2 or CTS1.
- 0.00021368 prot_Q06350 + pmet_r_4331_REV -> chitin + H2O in the cytoplasm. [1,4-(N-Acetyl-beta-D-glucosaminyl)]n glycanohydrolase (reversible) (No1), encoded by CTS2.
- chitin + H2O -> pmet_r_4331 in the cytoplasm. [1,4-(N-Acetyl-beta-D-glucosaminyl)]n glycanohydrolase (arm), encoded by CTS2 or CTS1.
- pmet_r_4331 + 3.3283e-06 prot_Q06350 -> N-Acetyl-D-glucosamine in the cytoplasm. [1,4-(N-Acetyl-beta-D-glucosaminyl)]n glycanohydrolase (No1), encoded by CTS2.
- 0.00021368 prot_P29029 + pmet_r_4331_REV -> chitin + H2O in the cytoplasm. [1,4-(N-Acetyl-beta-D-glucosaminyl)]n glycanohydrolase (reversible) (No2), encoded by CTS1.
- 131.6 prot_pool -> prot_P29465 in the cytoplasm. draw_prot_P29465, encoded by CHS3.
- 37.5074 prot_pool -> prot_P29703 in the cytoplasm. draw_prot_P29703, encoded by RAM2.
- 24.8103 prot_pool -> prot_P30402 in the cytoplasm. draw_prot_P30402, encoded by URA10.
- 72.565 prot_pool -> prot_P30777 in the cytoplasm. draw_prot_P30777, encoded by GPI10.
- 50.8882 prot_pool -> prot_P31115 in the cytoplasm. draw_prot_P31115, encoded by DEG1.
- 55.1551 prot_pool -> prot_P31755 in the cytoplasm. draw_prot_P31755, encoded by OCH1.
- 66.1276 prot_pool -> prot_P32048 in the cytoplasm. draw_prot_P32048, encoded by MSK1.
- 29.7468 prot_pool -> prot_P32178 in the cytoplasm. draw_prot_P32178, encoded by ARO7.
- 79.8236 prot_pool -> prot_P32190 in the cytoplasm. draw_prot_P32190, encoded by GUT1.
- 34.9906 prot_pool -> prot_P32318 in the cytoplasm. draw_prot_P32318, encoded by THI4.
- 130.166 prot_pool -> prot_P32327 in the cytoplasm. draw_prot_P32327, encoded by PYC2.
- 41.3487 prot_pool -> prot_P32347 in the cytoplasm. draw_prot_P32347, encoded by HEM12.
- 42.7298 prot_pool -> prot_P32353 in the cytoplasm. draw_prot_P32353, encoded by ERG3.
- 51.2417 prot_pool -> prot_P32363 in the cytoplasm. draw_prot_P32363, encoded by SPT14.
- 50.1258 prot_pool -> prot_P32375 in the cytoplasm. draw_prot_P32375, encoded by DAL1.
- 41.0012 prot_pool -> prot_P32378 in the cytoplasm. draw_prot_P32378, encoded by COQ2.
- 100.546 prot_pool -> prot_P32383 in the cytoplasm. draw_prot_P32383, encoded by PLC1.
- 41.8838 prot_pool -> prot_P32451 in the cytoplasm. draw_prot_P32451, encoded by BIO2.
- 38.2248 prot_pool -> prot_P32452 in the cytoplasm. draw_prot_P32452, encoded by PHA2.
- 21.7264 prot_pool -> prot_P32459 in the cytoplasm. draw_prot_P32459, encoded by DAL3.
- 50.6149 prot_pool -> prot_P32462 in the cytoplasm. draw_prot_P32462, encoded by ERG24.
- 13.9426 prot_pool -> prot_P32463 in the cytoplasm. draw_prot_P32463, encoded by ACP1.
- 201.83 prot_pool -> prot_P32528 in the cytoplasm. draw_prot_P32528, encoded by DUR12.
- 95.03 prot_pool -> prot_P32567 in the cytoplasm. draw_prot_P32567, encoded by PAH1.
- 46.5381 prot_pool -> prot_P32579 in the cytoplasm. draw_prot_P32579, encoded by SUA5.
- 27.8873 prot_pool -> prot_P32584 in the cytoplasm. draw_prot_P32584, encoded by STE14.
- 51.8088 prot_pool -> prot_P32603 in the cytoplasm. draw_prot_P32603, encoded by SPR1.
- 52.5943 prot_pool -> prot_P32604 in the cytoplasm. draw_prot_P32604, encoded by FBP26.
- 29.1937 prot_pool -> prot_P32610 in the cytoplasm. draw_prot_P32610, encoded by VMA8.
- 56.821 prot_pool -> prot_P32621 in the cytoplasm. draw_prot_P32621, encoded by GDA1.
- H2O [Golgi] + UDP [Golgi] + 7.2527e-08 prot_P32621 [cytoplasm] -> H+ [Golgi] + phosphate [Golgi] + UMP [Golgi]. nucleoside diphosphatase (No1), encoded by GDA1.
- GDP [Golgi] + H2O [Golgi] + 7.2527e-08 prot_P32621 [cytoplasm] -> GMP [Golgi] + H+ [Golgi] + phosphate [Golgi]. nucleoside-diphosphatase (GDP), Golgi (No1), encoded by GDA1.
- GDP-alpha-D-mannose [cytoplasm] + GMP [Golgi] -> GDP-alpha-D-mannose [Golgi] + GMP [cytoplasm]. GDP-mannose antiport, encoded by VRG4.
- GDP-alpha-D-mannose [Golgi] -> GDP-alpha-D-mannose [cytoplasm]. GDP-alpha-D-mannose transport (reversible), encoded by VRG4.
- GDP-alpha-D-mannose [cytoplasm] -> GDP-alpha-D-mannose [Golgi]. GDP-alpha-D-mannose transport, encoded by VRG4.
- GDP-alpha-D-mannose + inositol-P-ceramide A (C24) -> pmet_r_0747 in the Golgi. MIPC synthase (arm), encoded by (CSG2 and CSH1) or (CSG2 and SUR1).
- pmet_r_0747 [Golgi] + 0.0029869 prot_P35206 [cytoplasm] + 0.0029869 prot_P38287 [cytoplasm] -> GDP [Golgi] + mannosylinositol phosphorylceramide A (C24) [Golgi]. MIPC synthase (No1), encoded by CSG2 and CSH1.
- mannosylinositol phosphorylceramide A (C24) [Golgi] -> 1.05641 mannosylinositol phosphorylceramide backbone [Golgi] + 0.284483 C18:0 chain [cytoplasm] + 0.368644 C24:0 chain [cytoplasm]. mannosylinositol phosphorylceramide A (C24) [Golgi] SLIME rxn, no gene assigned.
- mannosylinositol phosphorylceramide backbone [Golgi] -> mannosylinositol phosphorylceramide backbone [cytoplasm]. mannosylinositol phosphorylceramide transport, no gene assigned.
- mannosylinositol phosphorylceramide A (C24) [Golgi] -> mannosylinositol phosphorylceramide A (C24) [endoplasmic reticulum]. MIPC transport, no gene assigned.
- mannosylinositol phosphorylceramide A (C24) [endoplasmic reticulum] -> mannosylinositol phosphorylceramide A (C24) [Golgi]. MIPC transport (reversible), no gene assigned.
- mannosylinositol phosphorylceramide A (C24) [Golgi] + 1-phosphatidyl-1D-myo-inositol (1-16:0, 2-16:1) [Golgi membrane] + 2.8144e-07 prot_P38954 [cytoplasm] -> inositol phosphomannosylinositol phosphoceramide A (C24) [Golgi] + diglyceride (1-16:0, 2-16:1) [Golgi membrane]. inositolphosphotransferase (PI (1-16:0, 2-16:1) MIPC-A (C24)) (No1), encoded by IPT1.
- inositol phosphomannosylinositol phosphoceramide A (C24) [Golgi] -> 1.29853 inositol phosphomannosylinositol phosphoceramide backbone [Golgi] + 0.284483 C18:0 chain [cytoplasm] + 0.368644 C24:0 chain [cytoplasm]. inositol phosphomannosylinositol phosphoceramide A (C24) [Golgi] SLIME rxn, no gene assigned.
- inositol phosphomannosylinositol phosphoceramide backbone [Golgi] -> inositol phosphomannosylinositol phosphoceramide backbone [cytoplasm]. inositol phosphomannosylinositol phosphoceramide transport, no gene assigned.
- inositol phosphomannosylinositol phosphoceramide A (C24) [Golgi] -> inositol phosphomannosylinositol phosphoceramide A (C24) [endoplasmic reticulum]. M(IP)2C transport, no gene assigned.
- inositol phosphomannosylinositol phosphoceramide A (C24) [endoplasmic reticulum] -> inositol phosphomannosylinositol phosphoceramide A (C24) [Golgi]. M(IP)2C transport (reversible), no gene assigned.
- diglyceride (1-16:0, 2-16:1) [Golgi membrane] -> diglyceride (1-16:0, 2-16:1) [endoplasmic reticulum membrane]. diglyceride (1-16:0, 2-16:1) transport, ER membrane-Golgi membrane (reversible), no gene assigned.
- diglyceride (1-16:0, 2-16:1) [endoplasmic reticulum membrane] -> diglyceride (1-16:0, 2-16:1) [Golgi membrane]. diglyceride (1-16:0, 2-16:1) transport, ER membrane-Golgi membrane, no gene assigned.
- diglyceride (1-16:0, 2-16:1) [endoplasmic reticulum membrane] -> 0.568922 diglyceride backbone [endoplasmic reticulum membrane] + 0.256429 C16:0 chain [cytoplasm] + 0.254413 C16:1 chain [cytoplasm]. diglyceride (1-16:0, 2-16:1) [endoplasmic reticulum membrane] SLIME rxn, no gene assigned.
- diglyceride backbone [endoplasmic reticulum membrane] -> diglyceride backbone [cytoplasm]. diglyceride transport, no gene assigned.
- diglyceride (1-16:0, 2-16:1) [endoplasmic reticulum membrane] -> diglyceride (1-16:0, 2-16:1) [cytoplasm]. diglyceride (1-16:0, 2-16:1) transport, cytoplasm-ER membrane (reversible), no gene assigned.
- diglyceride (1-16:0, 2-16:1) [cytoplasm] -> diglyceride (1-16:0, 2-16:1) [endoplasmic reticulum membrane]. diglyceride (1-16:0, 2-16:1) transport, cytoplasm-ER membrane, no gene assigned.
- diglyceride (1-16:0, 2-16:1) [cytoplasm] -> diglyceride (1-16:0, 2-16:1) [lipid particle]. diglyceride (1-16:0, 2-16:1) transport, cytoplasm-lipid particle, no gene assigned.
- diglyceride (1-16:0, 2-16:1) [lipid particle] -> diglyceride (1-16:0, 2-16:1) [cytoplasm]. diglyceride (1-16:0, 2-16:1) transport, cytoplasm-lipid particle (reversible), no gene assigned.
- diglyceride (1-16:0, 2-16:1) [cytoplasm] -> diglyceride (1-16:0, 2-16:1) [nucleus]. diglyceride (1-16:0, 2-16:1) transport, nucleus-cytoplasm (reversible), no gene assigned.
- diglyceride (1-16:0, 2-16:1) [nucleus] -> diglyceride (1-16:0, 2-16:1) [cytoplasm]. diglyceride (1-16:0, 2-16:1) transport, nucleus-cytoplasm, no gene assigned.
- diglyceride (1-16:0, 2-16:1) [cytoplasm] -> diglyceride (1-16:0, 2-16:1) [mitochondrial membrane]. diglyceride (1-16:0, 2-16:1) transport, mitochondrial membrane-cytoplasm (reversible), no gene assigned.
- diglyceride (1-16:0, 2-16:1) [mitochondrial membrane] -> diglyceride (1-16:0, 2-16:1) [cytoplasm]. diglyceride (1-16:0, 2-16:1) transport, mitochondrial membrane-cytoplasm, no gene assigned.
- mannosylinositol phosphorylceramide A (C24) [Golgi] + 1-phosphatidyl-1D-myo-inositol (1-16:1, 2-16:1) [Golgi membrane] + 2.8144e-07 prot_P38954 [cytoplasm] -> inositol phosphomannosylinositol phosphoceramide A (C24) [Golgi] + diglyceride (1-16:1, 2-16:1) [Golgi membrane]. inositolphosphotransferase (PI (1-16:1, 2-16:1) MIPC-A (C24)) (No1), encoded by IPT1.
- diglyceride (1-16:1, 2-16:1) [Golgi membrane] -> diglyceride (1-16:1, 2-16:1) [endoplasmic reticulum membrane]. diglyceride (1-16:1, 2-16:1) transport, ER membrane-Golgi membrane (reversible), no gene assigned.
- diglyceride (1-16:1, 2-16:1) [endoplasmic reticulum membrane] -> diglyceride (1-16:1, 2-16:1) [Golgi membrane]. diglyceride (1-16:1, 2-16:1) transport, ER membrane-Golgi membrane, no gene assigned.
- diglyceride (1-16:1, 2-16:1) [endoplasmic reticulum membrane] -> 0.56489 diglyceride backbone [endoplasmic reticulum membrane] + 0.508826 C16:1 chain [cytoplasm]. diglyceride (1-16:1, 2-16:1) [endoplasmic reticulum membrane] SLIME rxn, no gene assigned.
- diglyceride (1-16:1, 2-16:1) [endoplasmic reticulum membrane] -> diglyceride (1-16:1, 2-16:1) [cytoplasm]. diglyceride (1-16:1, 2-16:1) transport, cytoplasm-ER membrane (reversible), no gene assigned.
- diglyceride (1-16:1, 2-16:1) [cytoplasm] -> diglyceride (1-16:1, 2-16:1) [endoplasmic reticulum membrane]. diglyceride (1-16:1, 2-16:1) transport, cytoplasm-ER membrane, no gene assigned.
- diglyceride (1-16:1, 2-16:1) [cytoplasm] -> diglyceride (1-16:1, 2-16:1) [lipid particle]. diglyceride (1-16:1, 2-16:1) transport, cytoplasm-lipid particle, no gene assigned.
- diglyceride (1-16:1, 2-16:1) [lipid particle] -> diglyceride (1-16:1, 2-16:1) [cytoplasm]. diglyceride (1-16:1, 2-16:1) transport, cytoplasm-lipid particle (reversible), no gene assigned.
- diglyceride (1-16:1, 2-16:1) [cytoplasm] -> diglyceride (1-16:1, 2-16:1) [nucleus]. diglyceride (1-16:1, 2-16:1) transport, nucleus-cytoplasm (reversible), no gene assigned.
- diglyceride (1-16:1, 2-16:1) [nucleus] -> diglyceride (1-16:1, 2-16:1) [cytoplasm]. diglyceride (1-16:1, 2-16:1) transport, nucleus-cytoplasm, no gene assigned.
- diglyceride (1-16:1, 2-16:1) [cytoplasm] -> diglyceride (1-16:1, 2-16:1) [mitochondrial membrane]. diglyceride (1-16:1, 2-16:1) transport, mitochondrial membrane-cytoplasm (reversible), no gene assigned.
- diglyceride (1-16:1, 2-16:1) [mitochondrial membrane] -> diglyceride (1-16:1, 2-16:1) [cytoplasm]. diglyceride (1-16:1, 2-16:1) transport, mitochondrial membrane-cytoplasm, no gene assigned.
- mannosylinositol phosphorylceramide A (C24) [Golgi] + 1-phosphatidyl-1D-myo-inositol (1-18:0, 2-16:1) [Golgi membrane] + 2.8144e-07 prot_P38954 [cytoplasm] -> inositol phosphomannosylinositol phosphoceramide A (C24) [Golgi] + diglyceride (1-18:0, 2-16:1) [Golgi membrane]. inositolphosphotransferase (PI (1-18:0, 2-16:1) MIPC-A (C24)) (No1), encoded by IPT1.
- diglyceride (1-18:0, 2-16:1) [Golgi membrane] -> diglyceride (1-18:0, 2-16:1) [endoplasmic reticulum membrane]. diglyceride (1-18:0, 2-16:1) transport, ER membrane-Golgi membrane (reversible), no gene assigned.
- diglyceride (1-18:0, 2-16:1) [endoplasmic reticulum membrane] -> diglyceride (1-18:0, 2-16:1) [Golgi membrane]. diglyceride (1-18:0, 2-16:1) transport, ER membrane-Golgi membrane, no gene assigned.
- diglyceride (1-18:0, 2-16:1) [endoplasmic reticulum membrane] -> 0.59496 diglyceride backbone [endoplasmic reticulum membrane] + 0.254413 C16:1 chain [cytoplasm] + 0.284483 C18:0 chain [cytoplasm]. diglyceride (1-18:0, 2-16:1) [endoplasmic reticulum membrane] SLIME rxn, no gene assigned.
- diglyceride (1-18:0, 2-16:1) [endoplasmic reticulum membrane] -> diglyceride (1-18:0, 2-16:1) [cytoplasm]. diglyceride (1-18:0, 2-16:1) transport, cytoplasm-ER membrane (reversible), no gene assigned.
- diglyceride (1-18:0, 2-16:1) [cytoplasm] -> diglyceride (1-18:0, 2-16:1) [endoplasmic reticulum membrane]. diglyceride (1-18:0, 2-16:1) transport, cytoplasm-ER membrane, no gene assigned.
- diglyceride (1-18:0, 2-16:1) [cytoplasm] -> diglyceride (1-18:0, 2-16:1) [lipid particle]. diglyceride (1-18:0, 2-16:1) transport, cytoplasm-lipid particle, no gene assigned.
- diglyceride (1-18:0, 2-16:1) [lipid particle] -> diglyceride (1-18:0, 2-16:1) [cytoplasm]. diglyceride (1-18:0, 2-16:1) transport, cytoplasm-lipid particle (reversible), no gene assigned.
- diglyceride (1-18:0, 2-16:1) [cytoplasm] -> diglyceride (1-18:0, 2-16:1) [nucleus]. diglyceride (1-18:0, 2-16:1) transport, nucleus-cytoplasm (reversible), no gene assigned.
- diglyceride (1-18:0, 2-16:1) [nucleus] -> diglyceride (1-18:0, 2-16:1) [cytoplasm]. diglyceride (1-18:0, 2-16:1) transport, nucleus-cytoplasm, no gene assigned.
- diglyceride (1-18:0, 2-16:1) [cytoplasm] -> diglyceride (1-18:0, 2-16:1) [mitochondrial membrane]. diglyceride (1-18:0, 2-16:1) transport, mitochondrial membrane-cytoplasm (reversible), no gene assigned.
- diglyceride (1-18:0, 2-16:1) [mitochondrial membrane] -> diglyceride (1-18:0, 2-16:1) [cytoplasm]. diglyceride (1-18:0, 2-16:1) transport, mitochondrial membrane-cytoplasm, no gene assigned.
- mannosylinositol phosphorylceramide A (C24) [Golgi] + 1-phosphatidyl-1D-myo-inositol (1-18:1, 2-16:1) [Golgi membrane] + 2.8144e-07 prot_P38954 [cytoplasm] -> inositol phosphomannosylinositol phosphoceramide A (C24) [Golgi] + diglyceride (1-18:1, 2-16:1) [Golgi membrane]. inositolphosphotransferase (PI (1-18:1, 2-16:1) MIPC-A (C24)) (No1), encoded by IPT1.
- diglyceride (1-18:1, 2-16:1) [Golgi membrane] -> diglyceride (1-18:1, 2-16:1) [endoplasmic reticulum membrane]. diglyceride (1-18:1, 2-16:1) transport, ER membrane-Golgi membrane (reversible), no gene assigned.
- diglyceride (1-18:1, 2-16:1) [endoplasmic reticulum membrane] -> diglyceride (1-18:1, 2-16:1) [Golgi membrane]. diglyceride (1-18:1, 2-16:1) transport, ER membrane-Golgi membrane, no gene assigned.
- diglyceride (1-18:1, 2-16:1) [endoplasmic reticulum membrane] -> 0.592944 diglyceride backbone [endoplasmic reticulum membrane] + 0.254413 C16:1 chain [cytoplasm] + 0.282467 C18:1 chain [cytoplasm]. diglyceride (1-18:1, 2-16:1) [endoplasmic reticulum membrane] SLIME rxn, no gene assigned.
- diglyceride (1-18:1, 2-16:1) [endoplasmic reticulum membrane] -> diglyceride (1-18:1, 2-16:1) [cytoplasm]. diglyceride (1-18:1, 2-16:1) transport, cytoplasm-ER membrane (reversible), no gene assigned.
- diglyceride (1-18:1, 2-16:1) [cytoplasm] -> diglyceride (1-18:1, 2-16:1) [endoplasmic reticulum membrane]. diglyceride (1-18:1, 2-16:1) transport, cytoplasm-ER membrane, no gene assigned.
- diglyceride (1-18:1, 2-16:1) [cytoplasm] -> diglyceride (1-18:1, 2-16:1) [lipid particle]. diglyceride (1-18:1, 2-16:1) transport, cytoplasm-lipid particle, no gene assigned.
- diglyceride (1-18:1, 2-16:1) [lipid particle] -> diglyceride (1-18:1, 2-16:1) [cytoplasm]. diglyceride (1-18:1, 2-16:1) transport, cytoplasm-lipid particle (reversible), no gene assigned.
- diglyceride (1-18:1, 2-16:1) [cytoplasm] -> diglyceride (1-18:1, 2-16:1) [nucleus]. diglyceride (1-18:1, 2-16:1) transport, nucleus-cytoplasm (reversible), no gene assigned.
- diglyceride (1-18:1, 2-16:1) [nucleus] -> diglyceride (1-18:1, 2-16:1) [cytoplasm]. diglyceride (1-18:1, 2-16:1) transport, nucleus-cytoplasm, no gene assigned.
- diglyceride (1-18:1, 2-16:1) [cytoplasm] -> diglyceride (1-18:1, 2-16:1) [mitochondrial membrane]. diglyceride (1-18:1, 2-16:1) transport, mitochondrial membrane-cytoplasm (reversible), no gene assigned.
- diglyceride (1-18:1, 2-16:1) [mitochondrial membrane] -> diglyceride (1-18:1, 2-16:1) [cytoplasm]. diglyceride (1-18:1, 2-16:1) transport, mitochondrial membrane-cytoplasm, no gene assigned.
- mannosylinositol phosphorylceramide A (C24) [Golgi] + 1-phosphatidyl-1D-myo-inositol (1-16:0, 2-18:1) [Golgi membrane] + 2.8144e-07 prot_P38954 [cytoplasm] -> inositol phosphomannosylinositol phosphoceramide A (C24) [Golgi] + diglyceride (1-16:0, 2-18:1) [Golgi membrane]. inositolphosphotransferase (PI (1-16:0, 2-18:1) MIPC-A (C24)) (No1), encoded by IPT1.